Vitamin B6 metabolism in Listeria monocytogenes serotype 1/2a str. 10-0933
Subsystem of 1196169.3 (emmamglass/PATHGENN), a genome-scale metabolic model of Listeria monocytogenes serotype 1/2a str. 10-0933. It holds 12 reactions and 10 genes.
The model file names no subsystems; reactions are grouped by the subsystem or pathway that their identifiers have in BiGG, VMH, KEGG or MetaCyc, so a group may be only a fragment of its pathway.
The model names genes by KEGG entries, such as halq:Hrr1229_015230. These are probably homologs, not this organism's own genes.

1. PYRIDOXINE-4-DEHYDROGENASE-RXN (rxn38275_c), EC 1.1.1.65
   Pyridoxol + NADP <-> Pyridoxal + NADPH + H+  (cytosol)
   Genes: halq:Hrr1229_015230 or sli:Slin_6541 or bur:Bcep18194_B2855 or gma:AciX8_4547

2. Rxnbwi-11.D (rxn38691_c), EC 2.7.1.35
   ATP + Pyridoxal <-> Pyridoxal phosphate + ADP + H+  (cytosol)
   Genes: lmo:lmo0662 or rsk:RSKD131_0231

3. 2.7.1.35 (Plastidal) (rxn38692_c), EC 2.7.1.-
   ATP + Pyridoxol <-> Pyridoxine phosphate + ADP + H+  (cytosol)
   Genes: lmo:lmo0662 or rsk:RSKD131_0231

4. 1.4.3.5 (Plastidal) (rxn38693_c)
   O2 + Pyridoxine phosphate -> Pyridoxal phosphate + H2O2  (cytosol)
   Genes: metz:METMT2_0748

5. 2.7.1.35 (Plastidal) (rxn38694_c)
   PM + ATP <-> Pyridoxamine phosphate + ADP + H+  (cytosol)
   Genes: lmo:lmo0662 or rsk:RSKD131_0231

6. 1.4.3.5 (Plastidal) (rxn31960_c)
   H2O + O2 + Pyridoxamine phosphate -> NH3 + Pyridoxal phosphate + H2O2  (cytosol)
   Genes: metz:METMT2_0748

7. O-Phospho-4-hydroxy-L-threonine:2-oxoglutarate aminotransferase (rxn03445_c), EC 2.6.1.52
   4-(Phosphonooxy)-threonine + 2-Oxoglutarate <-> 2-Oxo-3-hydroxy-4-phosphobutanoate + L-Glutamate  (cytosol)
   Genes: lmn:LM5578_0032

8. O-Phospho-4-hydroxy-L-threonine phospho-lyase (adding water) (rxn03446_c), EC 4.2.3.1
   H2O + 4-(Phosphonooxy)-threonine -> 4-Hydroxy-L-threonine + Phosphate  (cytosol)
   Genes: lmo:lmo2546

9. Pyridoxine:oxygen oxidoreductase (deaminating) (rxn01252_c), EC 1.1.3.12, 1.4.3.5
   O2 + Pyridoxol -> H2O2 + Pyridoxal  (cytosol)
   Genes: metz:METMT2_0748

10. Pyridoxamine:oxygen oxidoreductase (deaminating) (rxn01251_c), EC 1.4.3.5
   PM + H2O + O2 -> NH3 + H2O2 + Pyridoxal  (cytosol)
   Genes: metz:METMT2_0748

11. NAD-dependent threonine 4-phosphate dehydrogenase (rxn03951_c), EC 1.1.1.262
   NAD + 4-(Phosphonooxy)-threonine <-> 2-Amino-3-oxo-4-phosphonooxybutyrate + NADH + H+  (cytosol)
   Genes: rhj:HZY79_12550

12. rxn05116 (rxn05116_c)
   H+ + 2-Amino-3-oxo-4-phosphonooxybutyrate -> 3-Amino-2-oxopropyl phosphate + CO2  (cytosol)
   Genes: rhj:HZY79_12550